blankName (saracardoso/Metabolic_Models): Eicosanoid metabolism
Organism: Homo sapiens
30 reactions and 32 genes.

1. MAR08545, EC 1.13.11.-
   arachidonate + O2 -> 12(R)-HPETE  (cytosol)
   Genes: ALOX12B

2. MAR08546
   (13E)-11alpha-hydroxy-9,15-dioxoprost-13-enoate + H+ + NADPH <-> NADP+ + prostaglandin E1  (cytosol)
   Genes: DHRS4 or CBR1 or CBR3

3. MAR08547
   H2O + leukotriene C4 -> glycine + leukotriene F4  (cytosol) Closed in the default model.

4. MAR08549
   H2O + leukotriene F4 <-> glutamate + leukotriene E4  (cytosol)

5. MAR08550, EC 4.4.1.20
   GSH + leukotriene A4 -> leukotriene C4  (endoplasmic reticulum)
   Genes: LTC4S

6. MAR08548, EC 2.3.2.2
   H2O + leukotriene C4 <-> glutamate + LTD4  (endoplasmic reticulum)
   Genes: GGT5 or GGT1 or GGTLC2 or GGT7 or GGT2P or GGTLC1 or GGT6

7. MAR08552
   H2O + LTD4 -> glycine + leukotriene E4  (cytosol) Closed in the default model.

8. MAR08554, EC 1.14.14.1
   arachidonate + H+ + NADPH + O2 -> 12-hydroxy-arachidonate + H2O + NADP+  (endoplasmic reticulum)
   Genes: CYP2F1

9. MAR08555, EC 1.14.14.1
   arachidonate + H+ + NADPH + O2 -> 18-hydroxy-arachidonate + H2O + NADP+  (endoplasmic reticulum)
   Genes: CYP4F8

10. MAR08556, EC 1.14.14.1
   arachidonate + H+ + NADPH + O2 -> 10-HETE + H2O + NADP+  (endoplasmic reticulum)
   Genes: CYP4F12

11. MAR08557, EC 1.14.99.1
   arachidonate + H+ + NADPH + 2 O2 -> H2O + NADP+ + prostaglandin H2  (cytosol)
   Genes: PTGS2 or PTGS1 Closed in the default model.

12. MAR08558, EC 1.14.99.1
   arachidonate + H+ + NADPH + 2 O2 -> H2O + NADP+ + prostaglandin H2  (endoplasmic reticulum)
   Genes: PTGS2 or PTGS1 Closed in the default model.

13. MAR08559, EC 5.3.99.2
   prostaglandin D2 -> prostaglandin H2  (endoplasmic reticulum)
   Genes: PTGDS or HPGDS Closed in the default model.

14. MAR08560, EC 5.3.99.3
   prostaglandin E2 -> prostaglandin H2  (endoplasmic reticulum)
   Genes: PTGES3 or PTGES2 or PTGES Closed in the default model.

15. MAR08561
   20-OH-LTB4 + O2 -> 20-COOH-LTB4 + H+ + H2O  (endoplasmic reticulum) Closed in the default model.

16. Cytochrome P450 Leukotriene B4 (MAR01575)
   20-OH-LTB4 + NADPH + 1.5 O2 -> 20-COOH-LTB4 + 2 H2O + NADP+  (endoplasmic reticulum)
   Evidence: PMID 11160764, 2172735, 3001504 Closed in the default model.

17. RE2078M (MAR03016)
   prostaglandin E2 -> H2O + prostaglandin A2  (mitochondria)
   Evidence: PMID 10200320, 234423 Closed in the default model.

18. Long-Chain-Fatty-Acid- Coenzyme A Ligase (MAR03801), EC 6.2.1.3
   6,7-dihydro-5-oxo-12-epi-LTB4 + ATP + CoA <-> 5-oxo-12(R)-hydroxy-eicosa-(8E,10E,14Z)-trienoyl-CoA + AMP + PPi  (mitochondria)
   Genes: ACSL4 or ACSL3 or ACSL1 or ACSL6 or ACSL5
   Evidence: PMID 9784915

19. Long-Chain-Fatty-Acid- Coenzyme A Ligase (MAR03803), EC 6.2.1.3
   6,7-dihydro-5-oxo-12-epi-LTB4 + ATP + CoA <-> 5-oxo-12(R)-hydroxy-eicosa-(8E,10E,14Z)-trienoyl-CoA + AMP + PPi  (endoplasmic reticulum)
   Genes: ACSL4 or ACSL3 or SLC27A2 or ACSL1 or ACSL6 or ACSL5
   Evidence: PMID 9784915

20. Long-Chain-Fatty-Acid- Coenzyme A Ligase (MAR03805), EC 6.2.1.3
   6,7-dihydro-5-oxo-12-epi-LTB4 + ATP + CoA <-> 5-oxo-12(R)-hydroxy-eicosa-(8E,10E,14Z)-trienoyl-CoA + AMP + PPi  (peroxisome)
   Genes: ACSL4 or ACSL3 or SLC27A2 or ACSL1 or ACSL6 or ACSL5
   Evidence: PMID 9784915

21. RE3421R (MAR03836)
   prostaglandin J2 -> delta-12-prostaglandin J2  (endoplasmic reticulum)
   Evidence: PMID 11786541, 8521498 Closed in the default model.

22. Leukotriene-B4 20-Monooxygenase (MAR03840), EC 1.14.13.30
   10,11-dihydro-12-epi-LTB4 + H+ + NADPH + O2 -> 20-OH-10,11-dihydro-LTB4 + H2O + NADP+  (cytosol)
   Evidence: PMID 8244977, 9862787 Closed in the default model.

23. Leukotriene-B4 20-Monooxygenase (MAR03842), EC 1.14.13.30
   H+ + NADPH + O2 + 10,11-dihydro-12-epi-LTB4 -> 20-OH-10,11-dihydro-LTB4 + H2O + NADP+  (endoplasmic reticulum)
   Genes: CYP4F22 or CYP4F2 or CYP4F3
   Evidence: PMID 8244977, 9862787

24. Long-Chain-Fatty-Acid- Coenzyme A Ligase (MAR03846), EC 6.2.1.3
   10,11-dihydro-12-epi-LTB4 + ATP + CoA <-> 10,11-dihydro-LTB4-CoA + AMP + PPi  (mitochondria)
   Genes: ACSL4 or ACSL3 or ACSL1 or ACSL6 or ACSL5
   Evidence: PMID 9784915

25. Long-Chain-Fatty-Acid- Coenzyme A Ligase (MAR03872), EC 6.2.1.3
   ATP + CoA + 10,11-dihydro-12-epi-LTB4 <-> 10,11-dihydro-LTB4-CoA + AMP + PPi  (endoplasmic reticulum)
   Genes: ACSL4 or ACSL3 or SLC27A2 or ACSL1 or ACSL6 or ACSL5
   Evidence: PMID 9784915

26. Long-Chain-Fatty-Acid- Coenzyme A Ligase (MAR03874), EC 6.2.1.3
   10,11-dihydro-12-epi-LTB4 + ATP + CoA <-> 10,11-dihydro-LTB4-CoA + AMP + PPi  (peroxisome)
   Genes: ACSL4 or ACSL3 or SLC27A2 or ACSL1 or ACSL6 or ACSL5
   Evidence: PMID 9784915

27. RE3452C (MAR03880)
   3 arachidonate + 5 H+ + 5 O2- -> 3 12-peroxy-(5Z,8Z,10E,14Z)-eicosatetraenoate + 4 H2O  (cytosol)
   Evidence: PMID 2123555 Closed in the default model.

28. RE3490C (MAR03898), EC 3.1.2.2
   15(S)-HPETE -> 15(S)-HEPE + H2O  (cytosol)
   Evidence: PMID 11034610 Closed in the default model.

29. Formation of 15-Keto-Prostaglandin F2A (MAR09934), EC 1.1.1.141, 1.1.1.196
   NAD+ + prostaglandin F2alpha <-> H+ + NADH + 15-Keto-Prostaglandin F2A  (cytosol)
   Genes: HPGD
   Evidence: PMID 21962087

30. Formation of Thromboxane B2 (MAR10406)
   H2O + thromboxane A2 <-> thromboxane B2  (cytosol)
   Evidence: PMID 21962087